lane122s000535_bin.1.p (franciscozorrilla/soil_auxo): Valine, leucine, and isoleucine metabolism
Organism: an organism or community that the file does not name
15 reactions and 6 genes.
The model file names no subsystems; reactions are grouped by the subsystem or pathway that their identifiers have in BiGG, VMH, KEGG or MetaCyc, so a group may be only a fragment of its pathway.

reaction | equation | compartment | EC | gene rule | PMID
Acetolactate synthase | H+ + 2 Pyruvate => (S)-2-Acetolactate + CO2 | cytosol | 2.2.1.6 | NODE_1_length_442549_cov_146_536240_223 | -
Ketol-acid reductoisomerase (2,3-dihydroxy-3-methylbutanoate) | (R)-2,3-Dihydroxy-3-methylbutanoate + NADP+ <=> (S)-2-Acetolactate + H+ + NADPH | cytosol | 1.1.1.383, 1.1.1.86 | NODE_2_length_433707_cov_141_771905_135 | -
Acyl CoA dehydrogenase  isobutyryl CoA | 2 Isobutyryl-CoA + O2 => 2 2-Methylprop-2-enoyl-CoA + 2 H2O | cytosol | 1.3.99.2 | NODE_12_length_130056_cov_136_858723_61 or NODE_13_length_119943_cov_145_976916_107 | -
Dihydroxy-acid dehydratase (2,3-dihydroxy-3-methylbutanoate) | (R)-2,3-Dihydroxy-3-methylbutanoate => 3-Methyl-2-oxobutanoate + H2O | cytosol | 4.2.1.9 | - | -
Valine dehydrogenase | H2O + NAD+ + L-Valine <=> 3-Methyl-2-oxobutanoate + H+ + NADH + Ammonium | cytosol | 1.4.1.23, 1.4.1.9 | NODE_9_length_171727_cov_142_625313_37 | -
2-isopropylmalate synthase | 3-Methyl-2-oxobutanoate + Acetyl-CoA + H2O => 3-Carboxy-3-hydroxy-4-methylpentanoate + CoA + H+ | cytosol | 2.3.3.13 | - | -
2-isopropylmalate hydratase | 2-Isopropylmaleate + H2O <=> 3-Carboxy-3-hydroxy-4-methylpentanoate | cytosol | 4.2.1.33 | - | -
L leucine dehydrogenase | H2O + L-Leucine + NAD+ <=> 4-Methyl-2-oxopentanoate + H+ + NADH + Ammonium | cytosol | 1.4.1.9 | NODE_9_length_171727_cov_142_625313_37 | -
Methylmalonate semialdehyde dehydrogenase | 2-Methyl-3-oxopropanoate + CoA + NAD+ => CO2 + NADH + Propanoyl-CoA | cytosol | 1.2.1.27 | - | -
L-threonine deaminase | L-Threonine => 2-Oxobutanoate + Ammonium | cytosol | 4.3.1.19 | NODE_7_length_242333_cov_144_226550_132 | -
2-aceto-2-hydroxybutanoate synthase | 2-Oxobutanoate + H+ + Pyruvate => (S)-2-Aceto-2-hydroxybutanoate + CO2 | cytosol | 2.2.1.6 | NODE_1_length_442549_cov_146_536240_223 | -
Ketol-acid reductoisomerase (2-Acetolactate) | (S)-2-Aceto-2-hydroxybutanoate + H+ + NADPH <=> (R)-2,3-Dihydroxy-3-methylpentanoate + NADP+ | cytosol | 1.1.1.86 | NODE_2_length_433707_cov_141_771905_135 | -
3-isopropylmalate dehydrogenase | 3-Carboxy-2-hydroxy-4-methylpentanoate + NAD+ => 3-Carboxy-4-methyl-2-oxopentanoate + H+ + NADH | cytosol | 1.1.1.85 | - | -
2-Oxo-4-methyl-3-carboxypentanoate decarboxylation | 3-Carboxy-4-methyl-2-oxopentanoate + H+ => 4-Methyl-2-oxopentanoate + CO2 | cytosol | 1.1.1.85 | - | -
3-isopropylmalate dehydratase | 3-Carboxy-2-hydroxy-4-methylpentanoate <=> 2-Isopropylmaleate + H2O | cytosol | 4.2.1.33 | - | -